Exchange and demand reactions in Pseudomonas syringae pv. syringae B728a
Subsystem of KBase model GCF_000012245.1, a genome-scale metabolic model of Pseudomonas syringae pv. syringae B728a. It holds 130 reactions.

Boundary reactions, extracellular space, leaves the system: Gly-Gln; L-Serine; Amylotriose; BET; Gly-Cys; L-Aspartate; GABA; Cytosine; D-Mannitol; Ubiquinone-8; L-methionine R-oxide; Sulfoacetate; hexanesulfonate; Acetoacetate; Gly-Met; Taurine; Spermidine; Maltohexaose; L-Cysteate; gly-asp-L; N-Acetyl-D-glucosamine; Fumarate; D-Glucarate; Butyrate; Gly-Phe; Ornithine; Thyminose; Glycerol-3-phosphate; Isethionate; D-Methionine; Sorbitol; Hg2+; Sucrose; Maltose; Nitrite; MOPS; Ala-His; Uracil; Ursin; Cys-Gly; H2S2O3; L-Malate; L-Glutamine; L-Valine; Ala-Gln; Cd2+; D-Galacturonate; L-alanylglycine; Ala-Leu; L-Methionine S-oxide; L-Glutamate; GLUM; L-Histidine; L-Arabinose; Pb; L-Methionine; Arsenate; CO2; Succinate; L-Arginine; Gly-Tyr; Galactose; ala-L-asp-L; Gly-Leu; methanesulfonate; ala-L-glu-L; L-Lysine; Nitrate; gly-glu-L; met-L-ala-L; Malonate; Glucuronate; ocdca; D-Mucic acid; L-Tyrosine; Palmitate; L-Tryptophan; Xylose; D-Galactonate; Aminoethanol; L-Leucine; Ubiquinol-8; 4-Hydroxy-benzylalcohol; D-Ribose; Arsenite; gly-pro-L; Myristic acid; Glycerol; PPi; Putrescine; TRHL; L-Proline; ethanesulfonate; Salicin; L-Isoleucine; Dulcose; D-Mannose; L-Phenylalanine; XAN; 2-Oxoglutarate; Nicotinamide ribonucleotide; HYXN; butanesulfonate; Choline; Formate; ala-L-Thr-L; Fe(III)dicitrate; gly-asn-L; Citrate; D-Fructose.

Boundary reactions, extracellular space, both ways: Ca2+; O2; H+; Sulfate; Mn2+; Cl-; fe3; K+; Co2+; Phosphate; Cu2+; Zn2+; Mg; D-Glucose; NH3; Na+; H2O.

Boundary reactions, cytosol, leaves the system: Biomass; glycogen(n-1); S-Adenosyl-4-methylthio-2-oxobutanoate.